One subsystem of Path2Models BMID000000141377, a genome-scale metabolic model of Streptococcus suis (strain 98HAH33): 5 reactions and 9 genes.
The model assigns no subsystems; reactions are grouped by the KEGG pathway of their KEGG reaction, so a group may be only a fragment of its pathway. Arrows are two-way because the pipeline did not curate directions.

reaction | equation | compartment | EC | gene rule | PMID
R03898 | H2O + citraconate(2-) ⇌ D-erythro-3-methylmalate(2-) | intracellular | 4.2.1.35 | SSU98_1951 or SSU98_1952 | -
(2R,3S)-3-methylmalate:NAD+ oxidoreductase | NADH(2-) + CO(2) + 2-oxobutanoate ⇌ D-erythro-3-methylmalate(2-) + NAD(+) | intracellular | 1.1.1.85, 1.1.1.n5 | SSU98_1953 | -
(R)-2-Methylmalate hydro-lyase | H2O + citraconate(2-) ⇌ D-citramalate(2-) | intracellular | 4.2.1.35 | SSU98_1951 or SSU98_1952 | -
pyruvate:pyruvate acetaldehydetransferase (decarboxylating) | H(+) + 2 pyruvate ⇌ CO(2) + 2-acetyllactate | intracellular | 2.2.1.6, 4.1.3.18 | SSU98_1890 or SSU98_1891 or MetaCyc_GI2E_1946_MONOMER or MetaCyc_GI2E_1947_MONOMER | -
2-Acetolactate carboxy-lyase | H(+) + 2-acetyllactate ⇌ CO(2) + (R)-acetoin | intracellular | 4.1.1.5 | SSU98_1504 or MetaCyc_GI2E_1559_MONOMER | -

Genes: SSU98_1951, SSU98_1952, SSU98_1953, SSU98_1890, SSU98_1891, MetaCyc_GI2E_1946_MONOMER, MetaCyc_GI2E_1947_MONOMER, SSU98_1504, MetaCyc_GI2E_1559_MONOMER

Subsystem: C5-Branched dibasic acid metabolism